Sialic Acid Metabolism in Pseudomonas aeruginosa PAO1
Subsystem of Pseudomonas aeruginosa PAO1 SEED model (binfalse/BiVeS-SBML), a genome-scale metabolic model of Pseudomonas aeruginosa PAO1. It holds 4 reactions and 3 genes.

1. Acetyl-CoA:D-glucosamine-1-phosphate N-acetyltransferase, EC 2.3.1.157
   Acetyl-CoA + D-Glucosamine1-phosphate → CoA + H+ + N-Acetyl-D-glucosamine1-phosphate  (cytosol)
   Genes: peg.5549

2. UTP:N-acetyl-alpha-D-glucosamine-1-phosphate uridylyltransferase, EC 2.7.7.23
   UTP + N-Acetyl-D-glucosamine1-phosphate ⇌ PPi + UDP-N-acetylglucosamine  (cytosol)
   Genes: peg.5549

3. UDP-N-acetyl-D-glucosamine 2-epimerase, EC 5.1.3.14
   UDP-N-acetylglucosamine ⇌ UDP-N-acetyl-D-mannosamine  (cytosol)
   Genes: peg.3148

4. D-Glucosamine 1-phosphate 1,6-phosphomutase, EC 5.4.2.10
   D-Glucosamine1-phosphate ⇌ D-Glucosamine phosphate  (cytosol)
   Genes: peg.4747

Genes: peg.5549, peg.3148, peg.4747